bin_101 (hariszaf/microbetag): genome-scale metabolic model of an organism or community that the file does not name
File bin_101.xml in the GitHub repository hariszaf/microbetag.

The model has 899 reactions, 947 metabolites and 565 genes. Metabolites by compartment: cytosol 864, extracellular space 83.
The model file names no subsystems; reactions are grouped by the subsystem or pathway that their identifiers have in BiGG, VMH, KEGG or MetaCyc, so a group may be only a fragment of its pathway.

Subsystems (reactions, genes):
- Reactions with no subsystem: 204, 157
- Transport: 89, 139
- Exchange and demand reactions: 86, 0
- Purine metabolism: 47, 23
- Pyrimidine metabolism: 38, 21
- Fatty acid biosynthesis: 32, 12
- Porphyrin and chlorophyll metabolism: 18, 4
- Lipopolysaccharide biosynthesis: 18, 1
- Glycolysis / Gluconeogenesis: 15, 24
- Terpenoid backbone biosynthesis: 15, 7
- Histidine metabolism: 13, 13
- Nicotinate and nicotinamide metabolism: 13, 8
- Cysteine and methionine metabolism: 13, 13
- Pantothenate and CoA biosynthesis: 12, 8
- Alanine, aspartate and glutamate metabolism: 12, 17
- Glycine, serine and threonine metabolism: 12, 19
- Pentose phosphate pathway: 12, 11
- Folate biosynthesis: 11, 8
- Phenylalanine, tyrosine and tryptophan biosynthesis: 11, 9
- Amino sugar and nucleotide sugar metabolism: 11, 11
- Ubiquinone and other terpenoid-quinone biosynthesis: 11, 6
- Riboflavin metabolism: 9, 5
- biotin biosynthesis I: 9, 6
- Methane metabolism: 8, 7
- Lysine biosynthesis: 8, 6
- Citrate cycle (TCA cycle): 7, 17
- Valine, leucine and isoleucine biosynthesis: 7, 6
- Arginine and proline metabolism: 7, 6
- Fatty acid elongation: 7, 2
- Pyruvate metabolism: 7, 7
- One carbon pool by folate: 6, 4
- Peptidoglycan biosynthesis: 6, 6
- Galactose metabolism: 6, 7
- Fructose and mannose metabolism: 5, 4
- Streptomycin biosynthesis: 5, 3
- Vitamin B6 metabolism: 4, 3
- Glycerophospholipid metabolism: 4, 2
- Glyoxylate and dicarboxylate metabolism: 4, 6
- Propanoate metabolism: 4, 9
- molybdenum cofactor biosynthesis: 4, 5
- Biotin metabolism: 4, 0
- Carotenoid biosynthesis: 3, 2
- Glycerolipid metabolism: 3, 6
- Fatty Acid Degradation: 3, 2
- Carbon fixation in photosynthetic organisms: 3, 3
- superpathway of chorismate metabolism: 3, 1
- Thiamine metabolism: 3, 2
- ubiquinol-8 biosynthesis (eukaryotic): 3, 0
- glycine biosynthesis II: 3, 0
- Pentose and glucuronate interconversions: 2, 2
- Inositol phosphate metabolism: 2, 1
- Phenylalanine metabolism: 2, 10
- Lipoic acid metabolism: 2, 1
- Lysine degradation: 2, 2
- Nitrogen metabolism: 2, 1
- D-Glutamine and D-glutamate metabolism: 2, 2
- Glutathione metabolism: 2, 6
- Valine, leucine and isoleucine degradation: 2, 1
- ATP biosynthesis: 2, 5
- D-Alanine metabolism: 2, 3
- long-chain fatty acid activation: 2, 1
- Lipid A-core biosynthesis (E. coli K-12): 2, 0
- Sulfur metabolism: 2, 0
- L-histidine degradation II: 2, 0
- L-methionine biosynthesis I: 2, 0
- 2-aminoethylphosphonate degradation III: 2, 0
- beta-Alanine metabolism: 1, 1
- (aminomethyl)phosphonate degradation: 1, 1
- poly(ribitol phosphate) wall teichoic acid biosynthesis I (B. subtilis): 1, 1
- Cyanoamino acid metabolism: 1, 1
- L-lysine biosynthesis I: 1, 1
- Starch and sucrose metabolism: 1, 1
- Aminoacyl-tRNA biosynthesis: 1, 2
- rubber biosynthesis: 1, 1
- Tyrosine metabolism: 1, 1
- Butanoate metabolism: 1, 1
- aerobic respiration I (cytochrome c): 1, 1
- enterobacterial common antigen biosynthesis: 1, 1
- trehalose biosynthesis I: 1, 3
- Aminobenzoate degradation: 1, 1
- 9-decynoate biosynthesis: 1, 1
- muropeptide degradation: 1, 1
- sedoheptulose bisphosphate bypass: 1, 2
- S-methyl-5'-thioadenosine degradation III: 1, 2
- bis(tungstenpterin) cofactor biosynthesis: 1, 2
- methylerythritol phosphate pathway I: 1, 1
- lipoate biosynthesis and incorporation III (Bacillus): 1, 1
- Tryptophan metabolism: 1, 0
- L-lysine degradation VII: 1, 0
- superpathway of (Kdo)2-lipid A biosynthesis: 1, 0
- pyridoxal 5'-phosphate biosynthesis II: 1, 0
- mixed acid fermentation: 1, 0
- L-cysteine degradation II: 1, 0

Biomass reaction biomass: 0.00280616 Heme + 0.0250106 Peptidoglycan polymer (n subunits) + 0.00280616 Siroheme + 0.0311453 phosphatidylethanolamine dioctadecanoyl + 0.0311453 Phosphatidylglycerol dioctadecanoyl + 0.00280616 Mn2+ + 0.00280616 Zn2+ + 0.00280616 BIOT + 0.0250106 core oligosaccharide lipid A + 0.00280616 Ca2+ + 0.0311453 Stearoylcardiolipin (B. subtilis) + 0.00280616 Cl- + 0.0472019 L-Tryptophan + 0.00280616 Calomide + 0.00280616 Tetrahydrofolate + 0.00280616 Ubiquinone-8 + 0.00280616 Fe2+ + 0.00280616 Menaquinone 8 + 0.00280616 Riboflavin + 0.00280616 NAD + 40.1102 ATP + 0.219088 L-Glutamate + 0.0908319 UTP + 0.00280616 FMN + 0.00280616 Spermidine + 0.00280616 CoA + 0.00280616 Sulfate + 0.427934 L-Alanine + DNA replication + 0.211073 L-Threonine + 0.00280616 10-Formyltetrahydrofolate + 0.00280616 Pyridoxal phosphate + 0.00280616 ACP + 0.246697 L-Arginine + 0.00280616 S-Adenosyl-L-methionine + 0.0157642 TTP + Protein biosynthesis + 0.135407 GTP + 0.375389 L-Leucine + 0.00280616 GSH + 0.00280616 Co2+ + 0.00280616 Cu2+ + 0.200831 L-Aspartate + 0.184355 L-Proline + 0.0841036 CTP + 0.00280616 2-Demethylmenaquinone 8 + 0.241799 L-Isoleucine + 0.219088 L-Glutamine + 0.00280616 NADP + 0.00280616 5-Methyltetrahydrofolate + 0.50987 Glycine + 0.154519 L-Phenylalanine + RNA transcription + 0.00280616 Putrescine + 0.0162769 dCTP + 0.200831 L-Asparagine + 0.127801 L-Methionine + 0.00280616 UDP-N-acetylglucosamine + 0.0157642 dATP + 0.352233 L-Valine + 0.0250106 Bactoprenyl diphosphate + 0.120677 L-Tyrosine + 0.0162769 dGTP + 0.00280616 fe3 + 0.0761465 L-Cysteine + 0.00280616 TPP + 0.0792636 L-Histidine + 35.5403 H2O + 0.00280616 FAD + 0.179456 L-Serine + 0.00280616 K+ + 0.285438 L-Lysine + 0.00280616 Mg => Biomass + 0.00280616 Dimethylbenzimidazole + 0.0250106 Peptidoglycan polymer (n-1 subunits) + 0.00280616 apo-ACP + 40 ADP + 40 H+ + 0.4846 PPi + 39.9972 Phosphate + 0.00280616 Cobinamide